Other glycan degradation - Thermoanaerobacter sp. X513
KEGG pathway thx00511
Organism: Thermoanaerobacter sp. X513 (Prokaryotes > Bacteria > Clostridia > Thermoanaerobacter)
Derived from the reference map by orthology, which does not show that the pathway is active here.
Class: Metabolism > Glycan biosynthesis and metabolism

Genes:
* Thet_1818: Beta-galactosidase [K01190; EC 3.2.1.23]
* Thet_0061: Beta-galactosidase trimerisation domain protein [K01190; EC 3.2.1.23]
* Thet_1817: glycosyl hydrolase 38 domain protein [K01191; EC 3.2.1.24]
